Metabolic pathways - Thermaerobacter sp. PB12/4term (part 6 of 6)
KEGG pathway thep01100
Organism: Thermaerobacter sp. PB12/4term (Prokaryotes > Bacteria > Clostridia > Thermaerobacter)
Derived from the reference map by orthology, which does not show that the pathway is active here.

[Further reactions]
* ADP-glucose <=> alpha-Maltose 1-phosphate. ADP-glucose + D-Glucose 1-phosphate <=> ADP + alpha-Maltose 1-phosphate (R11530, EC 2.4.1.342). Catalysed by alpha-maltose-1-phosphate synthase: DYI95_001835.
* Starch <=> Dextrin. Starch <=> Dextrin + Maltose (R02112, EC 3.2.1.1). Catalysed by maltose alpha-D-glucosyltransferase / alpha-amylase: treS (DYI95_009965).
* Maltodextrin <=> Maltose. Maltodextrin + H2O <=> Maltose (R11262, EC 3.2.1.1). Catalysed by maltose alpha-D-glucosyltransferase / alpha-amylase: treS.
* Maltose <=> alpha,alpha-Trehalose (R01557, EC 5.4.99.16). Catalysed by maltose alpha-D-glucosyltransferase / alpha-amylase: treS.
* S-Adenosyl-L-homocysteine <=> S-Inosyl-L-homocysteine. S-Adenosyl-L-homocysteine + H2O <=> S-Inosyl-L-homocysteine + Ammonia (R00193, EC 3.5.4.28). Catalysed by 5-methylthioadenosine/S-adenosylhomocysteine deaminase: DYI95_005450.
* 4a-Hydroxytetrahydrobiopterin <=> Dihydrobiopterin. 4a-Hydroxytetrahydrobiopterin <=> Dihydrobiopterin + H2O (R04734, EC 4.2.1.96). Catalysed by 4a-hydroxytetrahydrobiopterin dehydratase: DYI95_007215.
* (S)-3-Sulfolactate <=> 3-Sulfopyruvate. (S)-3-Sulfolactate + NAD+ <=> 3-Sulfopyruvate + NADH + H+ (R05693, EC 1.1.1.310). Catalysed by (S)-sulfolactate dehydrogenase: DYI95_005190.
* Methylamine <=> N-Methyl-L-glutamate. Methylamine + L-Glutamate <=> Ammonia + N-Methyl-L-glutamate (R01586, EC 2.1.1.21). Catalysed by methylamine---glutamate N-methyltransferase subunit C: DYI95_003820, DYI95_008750.
* Molybdoenzyme molybdenum cofactor <=> Guanylyl molybdenum cofactor. Molybdoenzyme molybdenum cofactor + GTP <=> Guanylyl molybdenum cofactor + Diphosphate (R11581, EC 2.7.7.77). Catalysed by molybdenum cofactor guanylyltransferase: DYI95_007320.
* Molybdoenzyme molybdenum cofactor <=> Cytidylyl molybdenum cofactor. Molybdoenzyme molybdenum cofactor + CTP <=> Cytidylyl molybdenum cofactor + Diphosphate (R11582, EC 2.7.7.76). Catalysed by molybdenum cofactor cytidylyltransferase: DYI95_007595.
* 5-Oxoproline <=> L-Glutamate. ATP + 5-Oxoproline + 2 H2O <=> ADP + Orthophosphate + L-Glutamate (R00251, EC 3.5.2.9). Catalysed by 5-oxoprolinase (ATP-hydrolysing) subunit A: DYI95_006630; 5-oxoprolinase (ATP-hydrolysing) subunit C: DYI95_006620.
* Propanoate <=> Propanoyl-CoA. ATP + Propanoate + CoA <=> ADP + Orthophosphate + Propanoyl-CoA (R00920, EC 6.2.1.13). Catalysed by acetate---CoA ligase (ADP-forming): DYI95_004495.
* Propanoate <=> Propanoyl-CoA. ATP + Propanoate + CoA <=> AMP + Diphosphate + Propanoyl-CoA (R00925, EC 6.2.1.1). Catalysed by acetyl-CoA synthetase: acs, DYI95_007440.
* D-Tagatose 6-phosphate <=> D-Tagatose 1,6-bisphosphate. D-Tagatose 6-phosphate + ATP <=> D-Tagatose 1,6-bisphosphate + ADP (R03236, EC 2.7.1.11). Catalysed by 6-phosphofructokinase 1: pfkA.
* D-Tagatose 6-phosphate <=> D-Tagatose 1,6-bisphosphate. CTP + D-Tagatose 6-phosphate <=> CDP + D-Tagatose 1,6-bisphosphate (R03237, EC 2.7.1.11). Catalysed by 6-phosphofructokinase 1: pfkA.
* D-Tagatose 6-phosphate <=> D-Tagatose 1,6-bisphosphate. UTP + D-Tagatose 6-phosphate <=> UDP + D-Tagatose 1,6-bisphosphate (R03238, EC 2.7.1.11). Catalysed by 6-phosphofructokinase 1: pfkA.
* D-Tagatose 6-phosphate <=> D-Tagatose 1,6-bisphosphate. ITP + D-Tagatose 6-phosphate <=> IDP + D-Tagatose 1,6-bisphosphate (R03239, EC 2.7.1.11). Catalysed by 6-phosphofructokinase 1: pfkA.
* myo-Inositol 4-phosphate <=> myo-Inositol. myo-Inositol 4-phosphate + H2O <=> myo-Inositol + Orthophosphate (R01186, EC 3.1.3.25). Catalysed by myo-inositol-1(or 4)-monophosphatase: DYI95_003860.
* 1D-myo-Inositol 3-phosphate <=> CDP-1L-myo-inositol. CTP + 1D-myo-Inositol 3-phosphate <=> Diphosphate + CDP-1L-myo-inositol (R09669, EC 2.7.7.74). Catalysed by 1L-myo-inositol 1-phosphate cytidylyltransferase / CDP-L-myo-inositol myo-inositolphosphotransferase: DYI95_000435.
* CDP-1L-myo-inositol <=> Bis(1L-myo-inositol)-3,1'-phosphate 1-phosphate. CDP-1L-myo-inositol + 1D-myo-Inositol 3-phosphate <=> CMP + Bis(1L-myo-inositol)-3,1'-phosphate 1-phosphate (R09670, EC 2.7.8.34). Catalysed by 1L-myo-inositol 1-phosphate cytidylyltransferase / CDP-L-myo-inositol myo-inositolphosphotransferase: DYI95_000435.
* Glycerone <=> Glycerone phosphate. Phosphoenolpyruvate + Glycerone <=> Pyruvate + Glycerone phosphate (R01012, EC 2.7.1.121). Catalysed by phosphoenolpyruvate---glycerone phosphotransferase subunit DhaK: dhaK (DYI95_008125); phosphoenolpyruvate---glycerone phosphotransferase subunit DhaL: dhaL (DYI95_008120); phosphoenolpyruvate---glycerone phosphotransferase subunit DhaM: dhaM (DYI95_008115).
* 3,4-Dihydroxymandelaldehyde <=> 3,4-Dihydroxyphenylethyleneglycol. 3,4-Dihydroxyphenylethyleneglycol + NAD+ <=> 3,4-Dihydroxymandelaldehyde + NADH + H+ (R04880, EC 1.1.1.1). Catalysed by alcohol dehydrogenase, propanol-preferring: DYI95_010595.
* L-Glutamate 5-semialdehyde <=> L-Glutamate. L-Glutamate 5-semialdehyde + NAD+ + H2O <=> L-Glutamate + NADH + H+ (R00245, EC 1.2.1.88). Catalysed by 1-pyrroline-5-carboxylate dehydrogenase: pruA.
* 3'-Phosphoadenylyl sulfate <=> Adenylyl sulfate. 3'-Phosphoadenylyl sulfate + H2O <=> Adenylyl sulfate + Orthophosphate (R00508, EC 3.1.3.7). Catalysed by bifunctional oligoribonuclease and PAP phosphatase NrnA: DYI95_005080.
* sn-Glycerol 3-phosphate <=> Glycerol. ATP + Glycerol <=> ADP + sn-Glycerol 3-phosphate (R00847, EC 2.7.1.30). Catalysed by glycerol kinase: glpK (DYI95_008110).
* sn-Glycerol 3-phosphate <=> Glycerone phosphate. sn-Glycerol 3-phosphate + FAD <=> Glycerone phosphate + FADH2 (R00848, EC 1.1.5.3). Catalysed by glycerol-3-phosphate dehydrogenase: DYI95_008105.
* sn-Glycerol 3-phosphate <=> 1-Acyl-sn-glycerol 3-phosphate. Acyl phosphate + sn-Glycerol 3-phosphate <=> 1-Acyl-sn-glycerol 3-phosphate + Orthophosphate (R12241, EC 2.3.1.275). Catalysed by acyl phosphate:glycerol-3-phosphate acyltransferase: DYI95_003880, plsY (DYI95_005515).
* 1,2-Diacyl-sn-glycerol <=> Phosphatidate. ATP + 1,2-Diacyl-sn-glycerol <=> ADP + Phosphatidate (R02240, EC 2.7.1.107). Catalysed by diacylglycerol kinase (ATP): DYI95_011870.
* 1,2-Diacyl-sn-glycerol <=> 1,2-Diacyl-3-alpha-D-glucosyl-sn-glycerol. UDP-glucose + 1,2-Diacyl-sn-glycerol <=> UDP + 1,2-Diacyl-3-alpha-D-glucosyl-sn-glycerol (R10850, EC 2.4.1.337). Catalysed by 1,2-diacylglycerol 3-alpha-glucosyltransferase: DYI95_005950.
* N-Acetyl-D-glucosamine 6-phosphate <=> D-Glucosamine 6-phosphate. N-Acetyl-D-glucosamine 6-phosphate + H2O <=> D-Glucosamine 6-phosphate + Acetate (R02059, EC 3.5.1.25). Catalysed by N-acetylglucosamine-6-phosphate deacetylase: nagA (DYI95_002715).
* N-Acetyl-D-glucosamine 6-phosphate <=> N-Acetylmuramic acid 6-phosphate. (R)-Lactate + N-Acetyl-D-glucosamine 6-phosphate <=> N-Acetylmuramic acid 6-phosphate + H2O (R08555, EC 4.2.1.126). Catalysed by N-acetylmuramic acid 6-phosphate etherase: murQ (DYI95_002705).
* D-Glucose 6-phosphate <=> D-Glucose. ATP + D-Glucose <=> ADP + D-Glucose 6-phosphate (R00299, EC 2.7.1.2). Catalysed by glucokinase: DYI95_002285.
* D-Glucose 6-phosphate <=> D-Fructose 6-phosphate (R00771, EC 5.3.1.9). Catalysed by glucose/mannose-6-phosphate isomerase: DYI95_001950.
* D-Glucose 6-phosphate <=> 1D-myo-Inositol 3-phosphate (R07324, EC 5.5.1.4). Catalysed by myo-inositol-1-phosphate synthase: DYI95_000430.
* D-Ornithine <=> 5-Amino-2-oxopentanoic acid. D-Ornithine + 2-Oxo acid <=> 5-Amino-2-oxopentanoic acid + D-Amino acid (R02459, EC 2.6.1.21). Catalysed by D-alanine transaminase: dat.
* Glutathione <=> Cys-Gly. Glutathione + H2O <=> Cys-Gly + L-Glutamate (R00494, EC 3.4.19.13). Catalysed by gamma-glutamyltranspeptidase / glutathione hydrolase: DYI95_007370.
* Cys-Gly <=> Glycine + L-Cysteine. Cys-Gly + H2O <=> L-Cysteine + Glycine (R00899, EC 3.4.11.1). Catalysed by leucyl aminopeptidase: DYI95_005315.
* Glutathione <=> (5-L-Glutamyl)-L-amino acid. Glutathione + L-Amino acid <=> Cys-Gly + (5-L-Glutamyl)-L-amino acid (R01262, EC 2.3.2.2). Catalysed by gamma-glutamyltranspeptidase / glutathione hydrolase: DYI95_007370.
* R-S-Glutathione <=> R-S-Cysteinylglycine. R-S-Glutathione + H2O <=> R-S-Cysteinylglycine + L-Glutamate (R03916, EC 2.3.2.2). Catalysed by gamma-glutamyltranspeptidase / glutathione hydrolase: DYI95_007370.
* R-S-Cysteinylglycine <=> S-Substituted L-cysteine. R-S-Cysteinylglycine + H2O <=> S-Substituted L-cysteine + Glycine (R04951, EC 3.4.11.1). Catalysed by leucyl aminopeptidase: DYI95_005315.
* Nitroalkane <=> Nitrite. Ethylnitronate + Oxygen + Reduced FMN <=> Acetaldehyde + Nitrite + FMN + H2O (R00025, EC 1.13.12.16). Catalysed by nitronate monooxygenase: DYI95_004490.
* Peptide <=> L-Proline. Peptide + H2O <=> L-Proline + Peptide (R00135, EC 3.4.11.5). Catalysed by proline iminopeptidase: DYI95_001520.
* (R)-Malate <=> Pyruvate. (R)-Malate + NAD+ <=> Pyruvate + CO2 + NADH + H+ (R00215, EC 1.1.1.83). Catalysed by tartrate dehydrogenase/decarboxylase / D-malate dehydrogenase: DYI95_008970.
* 4-Hydroxy-2-oxoglutarate <=> Glyoxylate. 4-Hydroxy-2-oxoglutarate <=> Pyruvate + Glyoxylate (R00470, EC 4.1.3.16). Catalysed by 4-hydroxy-2-oxoglutarate aldolase: DYI95_005800.
* Formamide <=> Ammonia. Formamide + H2O <=> Formate + Ammonia (R00524, EC 3.5.1.49). Catalysed by formamidase: DYI95_002610, DYI95_003160.
* L-Asparagine <=> L-Aspartate. ATP + L-Aspartate + L-Glutamine + H2O <=> AMP + Diphosphate + L-Asparagine + L-Glutamate (R00578, EC 6.3.5.4). Catalysed by asparagine synthase (glutamine-hydrolysing): asnB (DYI95_002645), asnB (DYI95_002925).
* ITP <=> IDP. ITP + H2O <=> IDP + Orthophosphate (R00719, EC 3.6.1.73). Catalysed by inosine/xanthosine triphosphatase: yjjX (DYI95_006820).
* ITP <=> IMP. ITP + H2O <=> IMP + Diphosphate (R00720, EC 3.6.1.66). Catalysed by XTP/dITP diphosphohydrolase: DYI95_011155; nucleoside triphosphate diphosphatase: DYI95_000300.
* ITP <=> IDP. ATP + IDP <=> ADP + ITP (R00722, EC 2.7.4.6). Catalysed by nucleoside-diphosphate kinase: ndk.
* Ethanol <=> Acetaldehyde. Ethanol + NAD+ <=> Acetaldehyde + NADH + H+ (R00754, EC 1.1.1.1). Catalysed by alcohol dehydrogenase, propanol-preferring: DYI95_010595.
* D-Sorbitol <=> D-Fructose. D-Sorbitol + NAD+ <=> D-Fructose + NADH + H+ (R00875, EC 1.1.1.14). Catalysed by L-iditol 2-dehydrogenase: DYI95_001755, DYI95_001760.
* D-Ribose <=> D-Ribose 5-phosphate. ATP + D-Ribose <=> ADP + D-Ribose 5-phosphate (R01051, EC 2.7.1.15). Catalysed by ribokinase: rbsK (DYI95_001035), DYI95_007630.
* ADP-ribose <=> D-Ribose 5-phosphate. ADP-ribose + H2O <=> AMP + D-Ribose 5-phosphate (R01054, EC 3.6.1.13, 3.6.1.-). Catalysed by ADP-ribose diphosphatase: DYI95_005725.
* O-Acetyl-L-homoserine <=> L-Homocysteine. O-Acetyl-L-homoserine + Hydrogen sulfide <=> L-Homocysteine + Acetate (R01287, EC 2.5.1.49). Catalysed by O-acetylhomoserine (thiol)-lyase: DYI95_006930.
* Acyl-[acyl-carrier protein] <=> trans-2,3-Dehydroacyl-[acyl-carrier protein]. Acyl-[acyl-carrier protein] + NADP+ <=> trans-2,3-Dehydroacyl-[acyl-carrier protein] + NADPH + H+ (R01404, EC 1.3.1.10). Catalysed by enoyl-[acyl-carrier protein] reductase I: DYI95_006505.
* Cob(I)alamin <=> Cobamide coenzyme. ATP + Cob(I)alamin <=> Triphosphate + Cobamide coenzyme (R01492, EC 2.5.1.17). Catalysed by cob(I)alamin adenosyltransferase: DYI95_000410.
* Deoxycytidine <=> dCMP. dCMP + H2O <=> Deoxycytidine + Orthophosphate (R01664, EC 3.1.3.5). Catalysed by 5'-nucleotidase: DYI95_009935; 5'/3'-nucleotidase: surE.
* (R)-S-Lactoylglutathione <=> (R)-Lactate. (R)-S-Lactoylglutathione + H2O <=> Glutathione + (R)-Lactate (R01736, EC 3.1.2.6). Catalysed by hydroxyacylglutathione hydrolase: DYI95_008235.
* O-Acetyl-L-homoserine <=> L-Homoserine. Acetyl-CoA + L-Homoserine <=> CoA + O-Acetyl-L-homoserine (R01776, EC 2.3.1.31). Catalysed by homoserine O-acetyltransferase/O-succinyltransferase: DYI95_006405.
* O-Acetyl-L-homoserine <=> L-Homocysteine. O-Acetyl-L-homoserine + Thiosulfate + Thioredoxin + H+ <=> L-Homocysteine + Sulfite + Thioredoxin disulfide + Acetate (R02026). Catalysed by cystathionine gamma-synthase: DYI95_008070; O-acetylhomoserine (thiol)-lyase: DYI95_006930.
* Nicotinamide-beta-riboside <=> Nicotinamide D-ribonucleotide. Nicotinamide D-ribonucleotide + H2O <=> Nicotinamide-beta-riboside + Orthophosphate (R02323, EC 3.1.3.5). Catalysed by 5'-nucleotidase: DYI95_009935; 5'/3'-nucleotidase: surE.
* Nicotinamide D-ribonucleotide <=> NAD+. NAD+ + H2O <=> AMP + Nicotinamide D-ribonucleotide (R00103, EC 3.6.1.9). Catalysed by nucleoside triphosphate diphosphatase: DYI95_000300.
* Nicotinamide D-ribonucleotide <=> NAD+. ATP + Nicotinamide D-ribonucleotide <=> Diphosphate + NAD+ (R00137, EC 2.7.7.18). Catalysed by nicotinate-nucleotide adenylyltransferase: DYI95_010970.
* Deoxyuridine <=> dUMP. ATP + Deoxyuridine <=> ADP + dUMP (R02099, EC 2.7.1.21). Catalysed by thymidine kinase: DYI95_006140.
* Deoxyuridine <=> dUMP. dUMP + H2O <=> Deoxyuridine + Orthophosphate (R02102, EC 3.1.3.5). Catalysed by 5'-nucleotidase: DYI95_009935; 5'/3'-nucleotidase: surE.
* Deoxyuridine <=> Uracil. Deoxyuridine + Orthophosphate <=> Uracil + 2-Deoxy-D-ribose 1-phosphate (R02484, EC 2.4.2.2). Catalysed by pyrimidine-nucleoside phosphorylase: DYI95_006130.
* beta-D-Fructose 6-phosphate <=> alpha-D-Glucose 6-phosphate. alpha-D-Glucose 6-phosphate <=> beta-D-Fructose 6-phosphate (R02740, EC 5.3.1.9). Catalysed by glucose/mannose-6-phosphate isomerase: DYI95_001950.
* 2-Deoxy-D-ribose 5-phosphate <=> D-Glyceraldehyde 3-phosphate. 2-Deoxy-D-ribose 5-phosphate <=> D-Glyceraldehyde 3-phosphate + Acetaldehyde (R01066, EC 4.1.2.4). Catalysed by deoxyribose-phosphate aldolase: deoC (DYI95_001045), deoC (DYI95_006135).
* 2-Deoxy-D-ribose 5-phosphate <=> Deoxyribose. 2-Deoxy-D-ribose 5-phosphate + ADP <=> Deoxyribose + ATP (R02750, EC 2.7.1.15). Catalysed by ribokinase: rbsK, DYI95_007630.
* 3-Oxoacyl-[acyl-carrier protein] <=> (3R)-3-Hydroxyacyl-[acyl-carrier protein]. (3R)-3-Hydroxyacyl-[acyl-carrier protein] + NADP+ <=> 3-Oxoacyl-[acyl-carrier protein] + NADPH + H+ (R02767, EC 1.1.1.100). Catalysed by 3-oxoacyl-[acyl-carrier protein] reductase: DYI95_003650, fabG, DYI95_009055, DYI95_009100, DYI95_009270.
* (3R)-3-Hydroxyacyl-[acyl-carrier protein] <=> trans-2,3-Dehydroacyl-[acyl-carrier protein]. (3R)-3-Hydroxyacyl-[acyl-carrier protein] <=> trans-2,3-Dehydroacyl-[acyl-carrier protein] + H2O (R10208, EC 4.2.1.59). Catalysed by 3-hydroxyacyl-[acyl-carrier-protein] dehydratase: fabZ.
* UDP-N-acetylmuramoyl-L-alanine <=> UDP-N-acetylmuramoyl-L-alanyl-D-glutamate. ATP + UDP-N-acetylmuramoyl-L-alanine + D-Glutamate <=> ADP + Orthophosphate + UDP-N-acetylmuramoyl-L-alanyl-D-glutamate (R02783, EC 6.3.2.9). Catalysed by UDP-N-acetylmuramoylalanine--D-glutamate ligase: murD (DYI95_001565).
* UDP-N-acetylmuramoyl-L-alanyl-gamma-D-glutamyl-L-lysine <=> UDPMurNAc(oyl-L-Ala-D-gamma-Glu-L-Lys-D-Ala-D-Ala). ATP + UDP-N-acetylmuramoyl-L-alanyl-gamma-D-glutamyl-L-lysine + D-Alanyl-D-alanine <=> ADP + Orthophosphate + UDPMurNAc(oyl-L-Ala-D-gamma-Glu-L-Lys-D-Ala-D-Ala) (R04573, EC 6.3.2.10). Catalysed by UDP-N-acetylmuramoyl-tripeptide--D-alanyl-D-alanine ligase: DYI95_004320.
* UDPMurNAc(oyl-L-Ala-D-gamma-Glu-L-Lys-D-Ala-D-Ala) <=> MurAc(oyl-L-Ala-D-gamma-Glu-L-Lys-D-Ala-D-Ala)-diphospho-undecaprenol. UDPMurNAc(oyl-L-Ala-D-gamma-Glu-L-Lys-D-Ala-D-Ala) + di-trans,poly-cis-Undecaprenyl phosphate <=> UMP + MurAc(oyl-L-Ala-D-gamma-Glu-L-Lys-D-Ala-D-Ala)-diphospho-undecaprenol (R05629, EC 2.7.8.13). Catalysed by phospho-N-acetylmuramoyl-pentapeptide-transferase: DYI95_004325.
* MurAc(oyl-L-Ala-D-gamma-Glu-L-Lys-D-Ala-D-Ala)-diphospho-undecaprenol <=> Undecaprenyl-diphospho-N-acetylmuramoyl-(N-acetylglucosamine)-L-alanyl-gamma-D-glutamyl-L-lysyl-D-alanyl-D-alanine. MurAc(oyl-L-Ala-D-gamma-Glu-L-Lys-D-Ala-D-Ala)-diphospho-undecaprenol + UDP-N-acetyl-alpha-D-glucosamine <=> Undecaprenyl-diphospho-N-acetylmuramoyl-(N-acetylglucosamine)-L-alanyl-gamma-D-glutamyl-L-lysyl-D-alanyl-D-alanine + UDP (R05662, EC 2.4.1.227). Catalysed by UDP-N-acetylglucosamine--N-acetylmuramyl-(pentapeptide) pyrophosphoryl-undecaprenol N-acetylglucosamine transferase: murG.
* XTP <=> Xanthosine 5'-phosphate. XTP + H2O <=> Xanthosine 5'-phosphate + Diphosphate (R02720, EC 3.6.1.66). Catalysed by XTP/dITP diphosphohydrolase: DYI95_011155.
* Pantetheine <=> Pantetheine 4'-phosphate. ATP + Pantetheine <=> ADP + Pantetheine 4'-phosphate (R02971, EC 2.7.1.33). Catalysed by type III pantothenate kinase: DYI95_000510.
* UDP-N-acetylmuramoyl-L-alanine <=> UDP-N-acetylmuramate. ATP + UDP-N-acetylmuramate + L-Alanine <=> ADP + Orthophosphate + UDP-N-acetylmuramoyl-L-alanine (R03193, EC 6.3.2.8). Catalysed by UDP-N-acetylmuramate--alanine ligase: DYI95_001190.
* O-Acetyl-L-homoserine <=> L-Cystathionine. O-Acetyl-L-homoserine + L-Cysteine <=> L-Cystathionine + Acetate (R03217, EC 2.5.1.48). Catalysed by cystathionine gamma-synthase: DYI95_008070.
* 2',3'-Cyclic AMP <=> 3'-AMP. 2',3'-Cyclic AMP + H2O <=> 3'-AMP (R03537, EC 3.1.4.16). Catalysed by 2',3'-cyclic-nucleotide 2'-phosphodiesterase: DYI95_005305.
* 3'-AMP <=> Adenosine. 3'-AMP + H2O <=> Adenosine + Orthophosphate (R01562, EC 3.1.3.6). Catalysed by 5'/3'-nucleotidase: surE.
* 2',3'-Cyclic UMP <=> 3'-UMP. 2',3'-Cyclic UMP + H2O <=> 3'-UMP (R03538, EC 3.1.4.16). Catalysed by 2',3'-cyclic-nucleotide 2'-phosphodiesterase: DYI95_005305.
* 3'-UMP <=> Uridine. 3'-UMP + H2O <=> Uridine + Orthophosphate (R01877, EC 3.1.3.6). Catalysed by 5'/3'-nucleotidase: surE.
* Carbamate <=> Carbamoyl phosphate. ATP + Carbamate <=> ADP + Carbamoyl phosphate (R01395, EC 2.7.2.2, 6.3.5.5). Catalysed by carbamate kinase: arcC; carbamoyl-phosphate synthase large subunit: carB; carbamoyl-phosphate synthase small subunit: DYI95_010180.
* D-Allose 6-phosphate <=> D-Allulose 6-phosphate (R09030, EC 5.3.1.6). Catalysed by ribose 5-phosphate isomerase B: rpiB.
* L-Selenocysteine <=> L-Alanine + Hydrogen selenide. L-Selenocysteine + Reduced acceptor <=> Hydrogen selenide + L-Alanine + Acceptor (R03599, EC 4.4.1.16). Catalysed by cysteine desulfurase / selenocysteine lyase: sufS (DYI95_000365), DYI95_009040.
* Hydrogen selenide <=> Selenophosphoric acid. ATP + Hydrogen selenide + H2O <=> AMP + Selenophosphoric acid + Orthophosphate (R03595, EC 2.7.9.3). Catalysed by selenide, water dikinase: selD (DYI95_003950).
* Selenophosphoric acid <=> L-Selenocysteinyl-tRNA(Sec). L-Seryl-tRNA(Sec) + Selenophosphoric acid <=> L-Selenocysteinyl-tRNA(Sec) + Orthophosphate (R08219, EC 2.9.1.1). Catalysed by L-seryl-tRNA(Ser) seleniumtransferase: DYI95_005705.
* Glutaminyl-tRNA <=> L-Glutamyl-tRNA(Gln). Glutaminyl-tRNA + L-Glutamate + Orthophosphate + ADP <=> L-Glutamyl-tRNA(Gln) + L-Glutamine + ATP + H2O (R03905, EC 6.3.5.7). Catalysed by aspartyl-tRNA(Asn)/glutamyl-tRNA(Gln) amidotransferase subunit A: gatA (DYI95_001320), DYI95_002205; aspartyl-tRNA(Asn)/glutamyl-tRNA(Gln) amidotransferase subunit B: gatB (DYI95_001325); aspartyl-tRNA(Asn)/glutamyl-tRNA(Gln) amidotransferase subunit C: gatC (DYI95_001315).
* L-Glutamyl-tRNA(Gln) <=> L-Glutamate. ATP + L-Glutamate + tRNA(Gln) <=> AMP + Diphosphate + L-Glutamyl-tRNA(Gln) (R03651, EC 6.1.1.24). Catalysed by nondiscriminating glutamyl-tRNA synthetase: DYI95_000145.
* 2',3'-Cyclic CMP <=> 3'-CMP. 2',3'-Cyclic CMP + H2O <=> 3'-CMP (R03929, EC 3.1.4.16). Catalysed by 2',3'-cyclic-nucleotide 2'-phosphodiesterase: DYI95_005305.
* 3'-CMP <=> Cytidine. 3'-CMP + H2O <=> Cytidine + Orthophosphate (R02370, EC 3.1.3.6). Catalysed by 5'/3'-nucleotidase: surE.
* 3-Hydroxyisovaleryl-CoA <=> 3-Methylcrotonyl-CoA. 3-Hydroxyisovaleryl-CoA <=> 3-Methylcrotonyl-CoA + H2O (R04137, EC 4.2.1.17). Catalysed by enoyl-CoA hydratase: DYI95_007015.
* (2S,3S)-3-Hydroxy-2-methylbutanoyl-CoA <=> 2-Methylbut-2-enoyl-CoA. (2S,3S)-3-Hydroxy-2-methylbutanoyl-CoA <=> 2-Methylbut-2-enoyl-CoA + H2O (R04204, EC 4.2.1.17). Catalysed by enoyl-CoA hydratase: DYI95_007015.
* 2-Methylbut-2-enoyl-CoA <=> (S)-2-Methylbutanoyl-CoA. (S)-2-Methylbutanoyl-CoA + Acceptor <=> 2-Methylbut-2-enoyl-CoA + Reduced acceptor (R03172, EC 1.3.8.1, 1.3.8.7). Catalysed by butyryl-CoA dehydrogenase: DYI95_006245; acyl-CoA dehydrogenase: DYI95_006605, DYI95_009115, DYI95_009300.
* Phenylpropanoate <=> cis-3-(Carboxy-ethyl)-3,5-cyclo-hexadiene-1,2-diol. Phenylpropanoate + Oxygen + NADH + H+ <=> cis-3-(Carboxy-ethyl)-3,5-cyclo-hexadiene-1,2-diol + NAD+ (R06782, EC 1.14.12.19). Catalysed by 3-phenylpropionate/trans-cinnamate dioxygenase ferredoxin component: DYI95_010140.
* L-Selenocysteine <=> L-Selenocystathionine. O-Phosphorylhomoserine + L-Selenocysteine <=> L-Selenocystathionine + Orthophosphate (R04944, EC 2.5.1.48). Catalysed by cystathionine gamma-synthase: DYI95_008070.
* Selenohomocysteine <=> L-Selenomethionine. Selenohomocysteine + 5-Methyltetrahydropteroyltri-L-glutamate <=> L-Selenomethionine + Tetrahydropteroyltri-L-glutamate (R09365, EC 2.1.1.13, 2.1.1.14). Catalysed by 5-methyltetrahydropteroyltriglutamate--homocysteine methyltransferase: metE; methionine synthase / methylenetetrahydrofolate reductase (NADH): DYI95_008065.
* L-Selenomethionine <=> Selenomethionyl-tRNA(Met). ATP + L-Selenomethionine + tRNA(Met) <=> AMP + Diphosphate + Selenomethionyl-tRNA(Met) (R04773, EC 6.1.1.10). Catalysed by methionyl-tRNA synthetase: metG (DYI95_000210).
* L-Selenocysteine <=> L-Selenocystathionine. O-Succinyl-L-homoserine + L-Selenocysteine <=> L-Selenocystathionine + Succinate (R04946, EC 2.5.1.48). Catalysed by cystathionine gamma-synthase: DYI95_008070.
* 2',3'-Cyclic GMP <=> Guanosine 3'-phosphate. 2',3'-Cyclic GMP + H2O <=> Guanosine 3'-phosphate (R05135, EC 3.1.4.16). Catalysed by 2',3'-cyclic-nucleotide 2'-phosphodiesterase: DYI95_005305.
* Guanosine 3'-phosphate <=> Guanosine. Guanosine 3'-phosphate + H2O <=> Guanosine + Orthophosphate (R02148, EC 3.1.3.6). Catalysed by 5'/3'-nucleotidase: surE.
* trans-3-Chloroallyl aldehyde <=> trans-3-Chloro-2-propene-1-ol. trans-3-Chloro-2-propene-1-ol + NAD+ <=> trans-3-Chloroallyl aldehyde + NADH + H+ (R05233, EC 1.1.1.1). Catalysed by alcohol dehydrogenase, propanol-preferring: DYI95_010595.
* cis-3-Chloroallyl aldehyde <=> cis-3-Chloro-2-propene-1-ol. cis-3-Chloro-2-propene-1-ol + NAD+ <=> cis-3-Chloroallyl aldehyde + NADH + H+ (R05234, EC 1.1.1.1). Catalysed by alcohol dehydrogenase, propanol-preferring: DYI95_010595.
* 4-Chlorocatechol <=> 5-Chloro-2-hydroxymuconic semialdehyde. 4-Chlorocatechol + Oxygen <=> 5-Chloro-2-hydroxymuconic semialdehyde (R05406, EC 1.13.11.2). Catalysed by catechol 2,3-dioxygenase: DYI95_001685.
* L-Allothreonine <=> Glycine. L-Allothreonine <=> Glycine + Acetaldehyde (R06171, EC 4.1.2.48). Catalysed by threonine aldolase: DYI95_006150.
* (R,R)-Tartaric acid <=> 2-Hydroxy-3-oxosuccinate. (R,R)-Tartaric acid + NAD+ <=> 2-Hydroxy-3-oxosuccinate + NADH + H+ (R06180, EC 1.1.1.93). Catalysed by tartrate dehydrogenase/decarboxylase / D-malate dehydrogenase: DYI95_008970.
* (S)-2-Aminobutanoate <=> 2-Oxobutanoate. (S)-2-Aminobutanoate + 2-Oxoglutarate <=> 2-Oxobutanoate + L-Glutamate (R10991, EC 2.6.1.42). Catalysed by branched-chain amino acid aminotransferase: ilvE.
* (S)-2-Aminobutanoate <=> 2-Oxobutanoate. L-Alanine + 2-Oxobutanoate <=> Pyruvate + (S)-2-Aminobutanoate (R10992, EC 2.6.1.44). Catalysed by alanine-glyoxylate transaminase / (R)-3-amino-2-methylpropionate-pyruvate transaminase: DYI95_008985.
* Acyl-[acyl-carrier protein] <=> Acyl phosphate. Acyl-[acyl-carrier protein] + Orthophosphate <=> Acyl phosphate + Acyl-carrier protein (R12240, EC 2.3.1.274). Catalysed by phosphate acyltransferase: plsX (DYI95_004700).
* Acyl-[acyl-carrier protein] + Malonyl-[acyl-carrier protein] <=> 3-Oxoacyl-[acyl-carrier protein] + CO2 + Acyl-carrier protein (R02768, EC 2.3.1.179). Catalysed by 3-oxoacyl-[acyl-carrier-protein] synthase II: fabF.

[Other genes on the map]
* atpB (DYI95_000640): F0F1 ATP synthase subunit A [K02108]
* atpF (DYI95_000650): F0F1 ATP synthase subunit B [K02109]
* DYI95_000645: ATP synthase F0 subunit C [K02110]
* DYI95_003245: hypothetical protein [K02110]
* DYI95_000660: F0F1 ATP synthase subunit alpha [K02111; EC 7.1.2.2, 7.2.2.1]
* atpD (DYI95_000670): F0F1 ATP synthase subunit beta [K02112; EC 7.1.2.2, 7.2.2.1]
* atpH (DYI95_000655): ATP synthase F1 subunit delta [K02113]
* DYI95_000675: F0F1 ATP synthase subunit epsilon [K02114]
* atpG (DYI95_000665): ATP synthase F1 subunit gamma [K02115]
* DYI95_001125: cytochrome C oxidase subunit I [K02274; EC 7.1.1.9]
* DYI95_001795: cytochrome c oxidase subunit I [K02274; EC 7.1.1.9]
* DYI95_008340: cytochrome C oxidase subunit I [K02274; EC 7.1.1.9]
* DYI95_001120: cytochrome C oxidase subunit II [K02275; EC 7.1.1.9]
* coxB (DYI95_001790): cytochrome c oxidase subunit II [K02275; EC 7.1.1.9]
* DYI95_008335: cytochrome C oxidase subunit II [K02275; EC 7.1.1.9]
* DYI95_001800: heme-copper oxidase subunit III [K02276; EC 7.1.1.9]
* DYI95_001805: cytochrome oxidase subunit III [K02276; EC 7.1.1.9]
* DYI95_001810: cytochrome C oxidase subunit IV [K02277; EC 7.1.1.9]
* DYI95_002720: glucosamine-6-phosphate deaminase [K02564; EC 3.5.99.6]
* DYI95_001440: DUF4405 domain-containing protein [K02635]
* DYI95_010095: NAD(P)/FAD-dependent oxidoreductase [K03885; EC 1.6.5.9]
* DYI95_001435: menaquinol-cytochrome C reductase [K03888; EC 7.1.1.8]
* DYI95_004190: PBP1A family penicillin-binding protein [K05366; EC 2.4.99.28, 3.4.16.4]
* mrdA (DYI95_011035): penicillin-binding protein 2 [K05515; EC 3.4.16.4]
* DYI95_005220: D-alanyl-D-alanine carboxypeptidase [K07258; EC 3.4.16.4]
* DYI95_005235: D-alanyl-D-alanine carboxypeptidase [K07258; EC 3.4.16.4]
* DYI95_005700: D-alanyl-D-alanine carboxypeptidase [K07258; EC 3.4.16.4]
* DYI95_006385: D-alanyl-D-alanine carboxypeptidase [K07258; EC 3.4.16.4]
* DYI95_004310: PASTA domain-containing protein [K08384]
* DYI95_003800: DoxX family protein [K16937; EC 1.8.5.2]
* DYI95_007510: DoxX family membrane protein [K16937; EC 1.8.5.2]
* DYI95_011750: PBP1A family penicillin-binding protein [K21464; EC 2.4.99.28, 3.4.16.4]

[Modules complete in this genome]
* Lysine biosynthesis, DAP aminotransferase pathway, aspartate => lysine (M00527)
* Valine/isoleucine biosynthesis, pyruvate => valine / 2-oxobutanoate => isoleucine (M00019)
* Cysteine biosynthesis, serine => cysteine (M00021)
* Shikimate pathway, phosphoenolpyruvate + erythrose-4P => chorismate (M00022)
* Tryptophan biosynthesis, chorismate => tryptophan (M00023)
* Ornithine biosynthesis, glutamate => ornithine (M00028)
* Adenine ribonucleotide biosynthesis, IMP => ADP,ATP (M00049)
* Guanine ribonucleotide biosynthesis, IMP => GDP,GTP (M00050)
* Pyrimidine ribonucleotide biosynthesis, UMP => UDP/UTP,CDP/CTP (M00052)
* Deoxyribonucleotide biosynthesis, ADP/GDP/CDP/UDP => dATP/dGTP/dCTP/dUTP (M00053)
* beta-Oxidation, acyl-CoA synthesis (M00086)
* Polyamine biosynthesis, arginine => agmatine => putrescine => spermidine (M00133)
* Succinate dehydrogenase, prokaryotes (M00149)
* Citrate cycle, first carbon oxidation, oxaloacetate => 2-oxoglutarate (M00010)
* Citrate cycle, second carbon oxidation, 2-oxoglutarate => oxaloacetate (M00011)
* Glyoxylate cycle (M00012)
* Glycolysis, core module involving three-carbon compounds (M00002)
* Gluconeogenesis, oxaloacetate => fructose-6P (M00003)
* PRPP biosynthesis, ribose-5P => PRPP (M00005)
* Glycolysis (Embden-Meyerhof pathway), glucose => pyruvate (M00001)
* Pantothenate biosynthesis, valine/L-aspartate => pantothenate (M00119)
* Pentose phosphate pathway, non-oxidative phase, fructose-6P => ribose-5P (M00007)
* Citrate cycle (TCA cycle, Krebs cycle) (M00009)
* Threonine biosynthesis, aspartate => homoserine => threonine (M00018)
* Cytochrome c oxidase, prokaryotes (M00155)
* Glycine cleavage system (M00621)
* Isoleucine biosynthesis, threonine => 2-oxobutanoate => isoleucine (M00570)
* F-type ATPase, prokaryotes and chloroplasts (M00157)
* Leucine biosynthesis, 2-oxoisovalerate => 2-oxoisocaproate (M00432)
* Fatty acid biosynthesis, elongation (M00083)
* Pyruvate oxidation, pyruvate => acetyl-CoA (M00307)
* beta-Oxidation (M00087)
* Lipoic acid biosynthesis, plants and bacteria, octanoyl-ACP => dihydrolipoyl-E2/H (M00881)
* Proline degradation, proline => glutamate (M00970)
* Heme biosynthesis, bacteria, glutamyl-tRNA => coproporphyrin III => heme (M00926)
* UDP-GlcNAc biosynthesis, prokaryotes, Fru-6P => UDP-GlcNAc (M00909)
* Pyridoxal phosphate biosynthesis, R5P + glyceraldehyde-3P + glutamine => pyridoxal-P (M00916)
* Thiamine salvage pathway, HMP/HET => TMP (M00899)
* UDP-MurNAc biosynthesis, Fru-6P => UDP-MurNAc (M00995)
* UDP-GlcA/GalA biosynthesis, UDP-Glc => UDP-GlcA => UDP-GalA (M00999)
* UDP-ManNAcA biosynthesis, UDP-GlcNAc => UDP-ManNAcA (M01014)
* CMP-Leg5Ac7Ac biosynthesis, UDP-BacNAc4NAc => CMP-Leg5Ac7Ac (M01011)
* Methylcitrate cycle (M00982)

[Related pathways]
* Glycolysis / Gluconeogenesis; Citrate cycle (TCA cycle); Pentose phosphate pathway; Pentose and glucuronate interconversions; Fructose and mannose metabolism; Galactose metabolism; Ascorbate and aldarate metabolism; Fatty acid biosynthesis; Fatty acid degradation; Ubiquinone and other terpenoid-quinone biosynthesis; Oxidative phosphorylation; Arginine biosynthesis; Purine metabolism; Pyrimidine metabolism; Alanine, aspartate and glutamate metabolism; Glycine, serine and threonine metabolism; Monobactam biosynthesis; Cysteine and methionine metabolism; Valine, leucine and isoleucine degradation; Valine, leucine and isoleucine biosynthesis; Lysine biosynthesis; Lysine degradation; Arginine and proline metabolism; Histidine metabolism; Tyrosine metabolism; Phenylalanine metabolism; Benzoate degradation; Tryptophan metabolism; Phenylalanine, tyrosine and tryptophan biosynthesis; Novobiocin biosynthesis; beta-Alanine metabolism; Taurine and hypotaurine metabolism; Selenocompound metabolism; Cyanoamino acid metabolism; D-Amino acid metabolism; Glutathione metabolism; Starch and sucrose metabolism; Amino sugar and nucleotide sugar metabolism; Streptomycin biosynthesis; Lipopolysaccharide biosynthesis; O-Antigen nucleotide sugar biosynthesis; O-Antigen repeat unit biosynthesis; Exopolysaccharide biosynthesis; Peptidoglycan biosynthesis; Teichoic acid biosynthesis; Glycerolipid metabolism; Inositol phosphate metabolism; Glycerophospholipid metabolism; alpha-Linolenic acid metabolism; Pyruvate metabolism; Xylene degradation; Chloroalkane and chloroalkene degradation; Naphthalene degradation; Aminobenzoate degradation; Glyoxylate and dicarboxylate metabolism; Propanoate metabolism; Styrene degradation; Butanoate metabolism; C5-Branched dibasic acid metabolism; One carbon pool by folate; Methane metabolism; Carbon fixation by Calvin cycle; Other carbon fixation pathways; Thiamine metabolism; Riboflavin metabolism; Vitamin B6 metabolism; Nicotinate and nicotinamide metabolism; Pantothenate and CoA biosynthesis; Biotin metabolism; Lipoic acid metabolism; Folate biosynthesis; Porphyrin metabolism; Terpenoid backbone biosynthesis; Pinene, camphor and geraniol degradation; Nitrogen metabolism; Sulfur metabolism; Biosynthesis of various plant secondary metabolites; Biosynthesis of enediyne antibiotics
